One subsystem of BPE_RA8 (Devlin-Moyer/macaw), a genome-scale metabolic model of an organism or community that the file does not name: 3 reactions and 4 genes.

1. propanoate:CoA ligase (AMP-forming);propionate-CoA ligase;propionyl-CoA synthetase, EC 6.2.1.17
   ATP + CoA + propanoate -> AMP + diphosphate + propanoyl-CoA  (system)
   Genes: BP2409

2. 2-methylcitrate synthase, EC 2.3.3.5
   oxaloacetate + propanoyl-CoA + H2O <-> CoA + (2S,3S)-2-methylcitrate + H+  (system)
   Genes: BP2368

3. (2R,3S)-2-methylisocitrate hydro-lyase;2-methylaconitate hydratase;a2-methylaconitate hydratase, EC 4.2.1.99
   (2R,3S)-2-methylisocitrate <-> cis-2-methylaconitate + H2O  (system)
   Genes: BP2021 or BP2369

Genes: BP2368, BP2409, BP2021, BP2369

Subsystem: 2-methylcitrate cycle II